# Vancomycin resistance - Elizabethkingia sp. M8
KEGG pathway eliz01502
Organism: Elizabethkingia sp. M8 (Prokaryotes > Bacteria > Bacteroidota > Elizabethkingia)
Derived from the reference map by orthology, which does not show that the pathway is active here.
Class: Human Diseases > Drug resistance: antimicrobial

Genes
  JCR23_14120: D-alanine--D-alanine ligase [K01921; EC 6.3.2.4]
  JCR23_10300: bifunctional UDP-N-acetylmuramoyl-tripeptide:D-alanyl-D-alanine ligase/alanine racemase [K01798; EC 5.1.1.1, 6.3.2.10]
  murF (JCR23_17725): UDP-N-acetylmuramoyl-tripeptide--D-alanyl-D-alanine ligase [K01929; EC 6.3.2.10]
  JCR23_09795: phospho-N-acetylmuramoyl-pentapeptide-transferase [K01000; EC 2.7.8.13]
  murG (JCR23_09780): undecaprenyldiphospho-muramoylpentapeptide beta-N-acetylglucosaminyltransferase [K02563; EC 2.4.1.227]
  JCR23_07565: VanW family protein [K18346]
